nanno_CCMP537_no_underscores (svooss/iSO1949_N_oceanica-GEM): Alternate Carbon Metabolism
Organism: an organism or community that the file does not name
10 reactions and 7 genes.

1. D sorbitol dehydrogenase  D fructose producing (SBTDsabineD2)
   H+ + Nicotinamide adenine dinucleotide - reduced + D-Fructose → Nicotinamide adenine dinucleotide + D-Sorbitol  (cytoplasm)
   Genes: NSV4U009486.m.28264 or evm.model.NODE_6552_length_109823_cov_27.990576.6

2. L sorbitol dehydrogenase  L sorbose producing (SBTDsabineL)
   H+ + Nicotinamide adenine dinucleotide - reduced + L Sorbose → Nicotinamide adenine dinucleotide + L Sorbitol  (cytoplasm)
   Genes: NSV4U009486.m.28264 or evm.model.NODE_6552_length_109823_cov_27.990576.6

3. Arabinose-5-phosphate isomerase (A5PISO), EC 5.3.1.13
   D-Arabinose 5-phosphate ⇌ D-Ribulose 5-phosphate  (cytoplasm)
   Genes: evm.model.NODE_147_length_78878_cov_27.800312.20

4. 2-dehydro-3-deoxy-6-phosphogalactonate aldolase (DDPGALA), EC 4.1.2.21, 4.1.2.55
   D-glyceraldehyde 3-phosphate + Pyruvate ⇌ 2-Dehydro-3-deoxy-D-galactonate 6-phosphate  (cytoplasm)
   Genes: evm.model.NODE_5867_length_20290_cov_36.061852.2

5. Galactokinase (GALKr), EC 2.7.1.6
   ADP + alpha-D-Galactose 1-phosphate + H+ ⇌ ATP + D-Galactose  (cytoplasm)

6. Mannose 6-phosphate phosphatase (MN6PP)
   D-Mannose + Phosphate → H2O + D-Mannose 6-phosphate  (cytoplasm)

7. Methylmalonyl-CoA mutase (MMM)
   H+ + (S)-Methylmalonyl-CoA → Succinyl-CoA  (cytoplasm)

8. Propanoyl-CoA: succinate CoA-transferase (PPCSCT), EC 2.8.3.1
   Propionate (n-C3:0) + Succinyl-CoA → H+ + Propanoyl-CoA + Succinate  (cytoplasm)

9. 2-Oxobutanoate formate lyase (OBTFL), EC 2.3.1, 2.3.1.54
   Formate + Propanoyl-CoA → Coenzyme A + 2-Oxobutanoate  (cytoplasm)

10. Taurine dioxygenase (TAUDO), EC 1.14.11.17
   CO2 + Succinate + Aminoacetaldehyde + Sulfite → 2-Oxoglutarate + O2 + Taurine  (cytoplasm)
   Genes: NSV4U005716.m.23389 or evm.model.NODE_5746_length_133249_cov_26.729649.9 or NSV4U009161.m.27893

Genes: NSV4U005716.m.23389, evm.model.NODE_5746_length_133249_cov_26.729649.9, NSV4U009161.m.27893, NSV4U009486.m.28264, evm.model.NODE_6552_length_109823_cov_27.990576.6, evm.model.NODE_147_length_78878_cov_27.800312.20, evm.model.NODE_5867_length_20290_cov_36.061852.2